A KEGG organism pathway
Organism: Xanthomonas sp. CFBP 8445 (Prokaryotes > Bacteria > other Gammaproteobacteria > Xanthomonas)
Projected from a reference pathway through KEGG orthologs, so not all of it need apply to this organism.
Only part of this genome's gene assignments is listed here.

[Reaction sequence 1 (genes listed for only part of it)]
Step 1: 3-Methyl-2-oxobutanoic acid + Acetyl-CoA => alpha-Isopropylmalate. Reaction R01213.
Step 2: alpha-Isopropylmalate <=> (2R,3S)-3-Isopropylmalate. alpha-Isopropylmalate <=> 2-Isopropylmaleate + H2O (R03968, EC 4.2.1.33). Catalysed by 3-isopropylmalate/(R)-2-methylmalate dehydratase small subunit: leuD (NUG21_04845). Then: (2R,3S)-3-Isopropylmalate <=> 2-Isopropylmaleate + H2O (R04001, EC 4.2.1.33). Catalysed by 3-isopropylmalate/(R)-2-methylmalate dehydratase small subunit: leuD.
Step 3: (2R,3S)-3-Isopropylmalate => 4-Methyl-2-oxopentanoate. (2R,3S)-3-Isopropylmalate + NAD+ <=> (2S)-2-Isopropyl-3-oxosuccinate + NADH + H+ (R04426, EC 1.1.1.85). Catalysed by 3-isopropylmalate dehydrogenase: leuB (NUG21_04840). Then: 4-Methyl-2-oxopentanoate + CO2 <=> (2S)-2-Isopropyl-3-oxosuccinate (R01652). Non-enzymatic.

[Further reactions]
(S)-2-Acetolactate <=> 3-Hydroxy-3-methyl-2-oxobutanoic acid (R05071, EC 1.1.1.86). Catalysed by ketol-acid reductoisomerase: ilvC (NUG21_04880).
3-Hydroxy-3-methyl-2-oxobutanoic acid <=> (R)-2,3-Dihydroxy-3-methylbutanoate. (R)-2,3-Dihydroxy-3-methylbutanoate + NADP+ <=> 3-Hydroxy-3-methyl-2-oxobutanoic acid + NADPH + H+ (R04440, EC 1.1.1.86). Catalysed by ketol-acid reductoisomerase: ilvC.
(S)-2-Aceto-2-hydroxybutanoate <=> (R)-3-Hydroxy-3-methyl-2-oxopentanoate (R05069, EC 1.1.1.86). Catalysed by ketol-acid reductoisomerase: ilvC.
(R)-3-Hydroxy-3-methyl-2-oxopentanoate <=> (R)-2,3-Dihydroxy-3-methylpentanoate. (R)-2,3-Dihydroxy-3-methylpentanoate + NADP+ <=> (R)-3-Hydroxy-3-methyl-2-oxopentanoate + NADPH + H+ (R05068, EC 1.1.1.86). Catalysed by ketol-acid reductoisomerase: ilvC.
(R)-2-Methylmalate => 2-Methylmaleate. (R)-2-Methylmalate <=> 2-Methylmaleate + H2O (R03896, EC 4.2.1.35). Catalysed by 3-isopropylmalate/(R)-2-methylmalate dehydratase small subunit: leuD.
2-Methylmaleate => D-erythro-3-Methylmalate. 2-Methylmaleate + H2O <=> D-erythro-3-Methylmalate (R03898, EC 4.2.1.35). Catalysed by 3-isopropylmalate/(R)-2-methylmalate dehydratase small subunit: leuD.
D-erythro-3-Methylmalate => 2-Oxobutanoate. 2-Oxobutanoate + CO2 + NADH + H+ <=> D-erythro-3-Methylmalate + NAD+ (R00994, EC 1.1.1.85). Catalysed by 3-isopropylmalate dehydrogenase: leuB.
3-Methyl-2-oxobutanoic acid <=> L-Valine. L-Valine + Pyruvate <=> 3-Methyl-2-oxobutanoic acid + L-Alanine (R01215, EC 2.6.1.66). Catalysed by alanine-synthesizing transaminase: NUG21_04680.
3-Methyl-2-oxobutanoic acid => L-Valine. L-Valine + H2O + NAD+ <=> 3-Methyl-2-oxobutanoic acid + Ammonia + NADH + H+ (R01434, EC 1.4.1.9). Catalysed by leucine dehydrogenase: NUG21_14365.
(S)-3-Methyl-2-oxopentanoic acid => L-Isoleucine. L-Isoleucine + NAD+ + H2O <=> (S)-3-Methyl-2-oxopentanoic acid + Ammonia + NADH + H+ (R02196, EC 1.4.1.9). Catalysed by leucine dehydrogenase: NUG21_14365.
L-Leucine <=> 4-Methyl-2-oxopentanoate. L-Leucine + H2O + NAD+ <=> 4-Methyl-2-oxopentanoate + Ammonia + NADH + H+ (R01088, EC 1.4.1.9). Catalysed by leucine dehydrogenase: NUG21_14365.

Name of this pathway: Valine, leucine and isoleucine biosynthesis - Xanthomonas sp. CFBP 8445
KEGG pathway xab00290
Class: Metabolism > Amino acid metabolism

[Modules complete in this genome]
Isoleucine biosynthesis, threonine => 2-oxobutanoate => isoleucine (M00570)
Leucine biosynthesis, 2-oxoisovalerate => 2-oxoisocaproate (M00432)
